# Glycerolipid metabolism - Lacticaseibacillus rhamnosus ATCC 8530
KEGG pathway lra00561
Organism: Lacticaseibacillus rhamnosus ATCC 8530 (Prokaryotes > Bacteria > Bacilli > Lacticaseibacillus)
Projected from a reference pathway through KEGG orthologs, so not all of it need apply to this organism.
Class: Metabolism > Lipid metabolism

Reactions:
- 1-Acyl-sn-glycerol 3-phosphate => Phosphatidate. Phosphatidate + CoA <=> 1-Acyl-sn-glycerol 3-phosphate + Acyl-CoA (R02241, EC 2.3.1.51). Catalysed by 1-acyl-sn-glycerol-3-phosphate acyltransferase: LRHK_1602.
- Glycerol => sn-Glycerol 3-phosphate. ATP + Glycerol <=> ADP + sn-Glycerol 3-phosphate (R00847, EC 2.7.1.30). Catalysed by glycerol kinase: glpK (LRHK_2762), glpK (LRHK_636).
- Acyl phosphate + sn-Glycerol 3-phosphate => 1-Acyl-sn-glycerol 3-phosphate. Acyl phosphate + sn-Glycerol 3-phosphate <=> 1-Acyl-sn-glycerol 3-phosphate + Orthophosphate (R12241, EC 2.3.1.275). Catalysed by acyl phosphate:glycerol-3-phosphate acyltransferase: plsY (LRHK_1416).
- 1,2-Diacyl-sn-glycerol => Phosphatidate. ATP + 1,2-Diacyl-sn-glycerol <=> ADP + Phosphatidate (R02240, EC 2.7.1.107). Catalysed by diacylglycerol kinase (ATP): LRHK_1062.
- Diglucosyldiacylglycerol => Glycerophosphoglycoglycerolipid. Phosphatidylglycerol + Diglucosyldiacylglycerol <=> 1,2-Diacyl-sn-glycerol + Glycerophosphoglycoglycerolipid (R05081, EC 2.7.8.20). Catalysed by lipoteichoic acid synthase: LRHK_1126, ltaS1 (LRHK_855).
- Digalactosyl-diacylglycerol => 1,2-Diacyl-3-beta-D-galactosyl-sn-glycerol. Digalactosyl-diacylglycerol + H2O <=> 1,2-Diacyl-3-beta-D-galactosyl-sn-glycerol + D-Galactose (R04470, EC 3.2.1.22). Catalysed by alpha-galactosidase: LRHK_1040, LRHK_2077, LRHK_2806.
- 1,2-Diacyl-sn-glycerol => 1,2-Diacyl-3-alpha-D-glucosyl-sn-glycerol. UDP-glucose + 1,2-Diacyl-sn-glycerol <=> UDP + 1,2-Diacyl-3-alpha-D-glucosyl-sn-glycerol (R10850, EC 2.4.1.337). Catalysed by 1,2-diacylglycerol 3-alpha-glucosyltransferase: LRHK_849.
- alpha-Kojibiosyldiacylglycerol => Glycerophosphoglycoglycerolipid. Phosphatidylglycerol + alpha-Kojibiosyldiacylglycerol <=> 1,2-Diacyl-sn-glycerol + Glycerophosphoglycoglycerolipid (R10849, EC 2.7.8.20). Catalysed by lipoteichoic acid synthase: LRHK_1126, ltaS1.
- Glycerone => Glycerone phosphate. Phosphoenolpyruvate + Glycerone <=> Pyruvate + Glycerone phosphate (R01012, EC 2.7.1.121). Catalysed by phosphoenolpyruvate---glycerone phosphotransferase subunit DhaK: dhaK (LRHK_516); phosphoenolpyruvate---glycerone phosphotransferase subunit DhaL: dhaL (LRHK_515); phosphoenolpyruvate---glycerone phosphotransferase subunit DhaM: dhaM (LRHK_514).
- Acyl-[acyl-carrier protein] => Acyl phosphate. Acyl-[acyl-carrier protein] + Orthophosphate <=> Acyl phosphate + Acyl-carrier protein (R12240, EC 2.3.1.274). Catalysed by phosphate acyltransferase: plsX (LRHK_1630).
